One subsystem of AGORA2 Streptococcus mutans N3209, a genome-scale metabolic model of Streptococcus mutans N3209, version 2.01: 6 reactions and 3 genes.

- 4-(cytidine 5-diphospho)-2-C-methyl-D-erythritol + ATP -> 2-phospho-4-(cytidine 5-diphospho)-2-C-methyl-D-erythritol + ADP + proton in the cytosol. 4-(cytidine 5-diphospho)-2-C-methyl-D-erythritol kinase (EC 2.7.1.148), encoded by SMU75_RS01075.
- Farnesyl diphosphate + 3 Isopentenyl diphosphate -> all-trans-Hexaprenyl diphosphate + 3 Diphosphate in the cytosol. Hexaprenyl-pyrophosphate-synthase (EC 2.5.1.83), no gene assigned.
- all-trans-Hexaprenyl diphosphate + Isopentenyl diphosphate -> all-trans-Heptaprenyl diphosphate + Diphosphate in the cytosol. trans-hexaprenyltranstransferase (EC 2.5.1.30), no gene assigned.
- all-trans-Heptaprenyl diphosphate + Isopentenyl diphosphate -> all-trans-Octaprenyl diphosphate + Diphosphate in the cytosol. all-trans-Heptaprenyltransferase (EC 2.5.1.90), no gene assigned.
- Dimethylallyl diphosphate + Leachianone G <-> Diphosphate + Sophoraflavanone G in the cytosol. dimethylallyl-diphosphate:leachianone-G 2-dimethylallyltransferase, encoded by SMU75_RS08660.
- Water + O2 + Prenyl-L-cysteine -> L-cysteine + Hydrogen peroxide + Prenal in the cytosol. S-prenyl-L-cysteine:oxygen oxidoreductase, encoded by msrA.

Genes: SMU75_RS01075, SMU75_RS08660, msrA

Subsystem: Terpenoid backbone biosynthesis